Cardiolipin Biosynthesis CL(18:1(9Z)/18:3(6Z,9Z,12Z)/20:1(11Z)/20:1(11Z)) (SMP0081671, PW082687)

Organism: Arabidopsis thaliana
Category: Metabolic

Description
Cardiolipin (CL) is an important component of the inner mitochondrial membrane, and it is essential for the optimal function of numerous enzymes that are involved in mitochondrial energy metabolism (Wikipedia). Cardiolipin biosynthesis occurs mainly in the mitochondria. All membrane-localized enzymes are coloured dark green in the image. First, dihydroxyacetone phosphate (or glycerone phosphate) from glycolysis is used by the chloroplastic enzyme glycerol-3-phosphate dehydrogenase [NAD(+)] to synthesize sn-glycerol 3-phosphate. Second, the mitochondrial enzyme glycerol-3-phosphate acyltransferase esterifies an acyl-group to the sn-1 position of sn-glycerol 3-phosphate to form 1-acyl-sn-glycerol 3-phosphate (lysophosphatidic acid or LPA). Third, the enzyme 1-acyl-sn-glycerol-3-phosphate acyltransferase converts LPA into phosphatidic acid (PA or 1,2-diacyl-sn-glycerol 3-phosphate) by esterifying an acyl-group to the sn-2 position of the glycerol backbone. PA is then transferred to the inner mitochondrial membrane to continue cardiolipin synthesis. Fourth, magnesium-dependent phosphatidate cytidylyltransferase catalyzes the conversion of PA into CDP-diacylglycerol. Fifth, CDP-diacylglycerol--glycerol-3-phosphate 3-phosphatidyltransferase synthesizes phosphatidylglycerophosphate (PGP). Sixth, phosphatidylglycerophosphatase and protein-tyrosine phosphatase dephosphorylates PGP to form phosphatidylglycerol (PG). Last, cardiolipin synthase catalyzes the synthesis of cardiolipin by transferring a phosphatidyl group from a second CDP-diacylglycerol to PG. It requires a divalent metal cation cofactor.

Reactions
1. NADH + Dihydroxyacetone phosphate + Hydrogen Ion => NAD + Glycerol 3-phosphate; catalyst: Glycerol-3-phosphate dehydrogenase [NAD(+)], chloroplastic (DHAPRD)
2. Oleoyl-CoA + Glycerol 3-phosphate => Coenzyme A + LPA(18:1(9Z)/0:0); catalyst: glycerol-3-phosphate acyltransferase 1 (GPAT1)
3. LPA(18:1(9Z)/0:0) + gamma-Linolenoyl-CoA => Coenzyme A + PA(18:1(9Z)/18:3(6Z,9Z,12Z)); catalyst: 1-acyl-sn-glycerol-3-phosphate acyltransferase 3 (LPAT3)
4. Transport: PA(18:1(9Z)/18:3(6Z,9Z,12Z)) [Mitochondrial Outer Membrane] => PA(18:1(9Z)/18:3(6Z,9Z,12Z)) [Mitochondrial Inner Membrane]
5. Cytidine triphosphate + PA(18:1(9Z)/18:3(6Z,9Z,12Z)) => CDP-DG(18:1(9Z)/18:3(6Z,9Z,12Z)) + Pyrophosphate; catalyst: Phosphatidate cytidylyltransferase 1 (CDS1); EC 2.7.7.41
6. CDP-DG(18:1(9Z)/18:3(6Z,9Z,12Z)) + Glycerol 3-phosphate => Cytidine monophosphate + PGP(18:1(9Z)/18:3(6Z,9Z,12Z)); catalyst: CDP-diacylglycerol--glycerol-3-phosphate 3-phosphatidyltransferase 1, chloroplastic (PGP1); EC 2.7.8.5
7. Water + PGP(18:1(9Z)/18:3(6Z,9Z,12Z)) => PG(18:1(9Z)/18:3(6Z,9Z,12Z)) + Phosphate; catalyst: Putative dual specificity protein phosphatase DSP8 (AT2G35680)
8. PG(18:1(9Z)/18:3(6Z,9Z,12Z)) + CDP-DG(20:1(11Z)/20:1(11Z)) => Cytidine monophosphate + CL(18:1(9Z)/18:3(6Z,9Z,12Z)/20:1(11Z)/20:1(11Z)); catalyst: Cardiolipin synthase (CMP-forming), mitochondrial (CLS)

Linked pathways
Glycolysis via Dihydroxyacetone phosphate

Proteins
Cardiolipin synthase (CMP-forming), mitochondrial (CLS, Q93YW7); Phosphatidate cytidylyltransferase 1 (CDS1, O04928); 1-acyl-sn-glycerol-3-phosphate acyltransferase 3 (LPAT3, Q9SYC8); Putative dual specificity protein phosphatase DSP8 (AT2G35680, Q9ZQP1); glycerol-3-phosphate acyltransferase 1 (GPAT1, Q9SHJ5); CDP-diacylglycerol--glycerol-3-phosphate 3-phosphatidyltransferase 1, chloroplastic (PGP1, O80952); Glycerol-3-phosphate dehydrogenase [NAD(+)] 1, chloroplastic (DHAPRD, Q9SCX9)

Metabolites
CDP-DG(18:1(9Z)/18:3(6Z,9Z,12Z)); CDP-DG(20:1(11Z)/20:1(11Z)); CL(18:1(9Z)/18:3(6Z,9Z,12Z)/20:1(11Z)/20:1(11Z)); Coenzyme A; Cytidine monophosphate; Cytidine triphosphate; Dihydroxyacetone phosphate; Glycerol 3-phosphate; Hydrogen Ion; LPA(18:1(9Z)/0:0); NAD; NADH; Oleoyl-CoA; PA(18:1(9Z)/18:3(6Z,9Z,12Z)); PG(18:1(9Z)/18:3(6Z,9Z,12Z)); PGP(18:1(9Z)/18:3(6Z,9Z,12Z)); Phosphate; Pyrophosphate; Water; gamma-Linolenoyl-CoA